AGORA2 Acinetobacter baumannii AB 2007 16 25 01 7: Glutamate metabolism
Organism: Acinetobacter baumannii AB 2007 16 25 01 7
10 reactions and 13 genes.

1. glutamate racemase (GLUR), EC 5.1.1.3
   D-Glutamate <=> L-glutamate  (cytosol)
   Genes: 1221253.3.1226.peg or 1221253.3.2246.peg

2. L-Alanine Transaminase (ALATA_L), EC 2.6.1.2
   2-Oxoglutarate + L-alanine <=> L-glutamate + Pyruvate  (cytosol)
   Genes: 1221253.3.680.peg or 1221253.3.2724.peg

3. Glutamine Synthetase (GLNS), EC 6.3.1.2
   ATP + L-glutamate + Ammonium => ADP + L-glutamine + H+ + phosphate  (cytosol)
   Genes: 1221253.3.2857_18.peg

4. glutaminase (GLUN), EC 1.4.1.13, 1.4.7.1, 3.5.1.2, 3.5.1.38, 4.3.3.6, 6.3.4.2, 6.3.5.2, 6.3.5.4, 6.3.5.5
   L-glutamine + H2O => L-glutamate + Ammonium  (cytosol)
   Genes: 1221253.3.332.peg

5. glutamate dehydrogenase (NADP) (GLUDy), EC 1.4.1.4
   L-glutamate + H2O + NADP+ <=> 2-Oxoglutarate + H+ + NADPH + Ammonium  (cytosol)
   Genes: 1221253.3.403_8.peg

6. 4-aminobutyrate transaminase (ABTA), EC 2.6.1.19
   4-Aminobutanoate + 2-Oxoglutarate => L-glutamate + Succinic semialdehyde  (cytosol)
   Genes: B749_RS0108915

7. L-Glutamate:NADP+ oxidoreductase (transaminating) (GLUOX), EC 1.4.1.13
   2 L-glutamate + NADP+ <=> 2-Oxoglutarate + L-glutamine + H+ + NADPH  (cytosol)
   Genes: B749_RS0108400 and B749_RS0108405

8. glutamate synthase (NADH2) (GLUSx), EC 1.4.1.13
   2-Oxoglutarate + L-glutamine + H+ + NADH => 2 L-glutamate + NAD+  (cytosol)
   Genes: 1221253.3.1638_2.peg or 1221253.3.1639_1.peg

9. 1-pyrroline-5-carboxylate dehydrogenase (P5CD), EC 1.5.1.12
   1-Pyrroline-5-carboxylate + 2 H2O + NAD+ => L-glutamate + H+ + NADH  (cytosol)
   Genes: B749_RS0113635

10. 1-pyrroline-5-carboxylate dehydrogenase (PUTA3), EC 1.5.1.12
   L-Glutamate 5-semialdehyde + H2O + NAD+ => L-glutamate + 2 H+ + NADH  (cytosol)
   Genes: B749_RS0113635

Genes: B749_RS0108915, 1221253.3.680.peg, 1221253.3.2724.peg, 1221253.3.2857_18.peg, 1221253.3.403_8.peg, 1221253.3.332.peg, B749_RS0108400, B749_RS0108405, 1221253.3.1226.peg, 1221253.3.2246.peg, 1221253.3.1638_2.peg, 1221253.3.1639_1.peg, B749_RS0113635